Pathway: Atrazine degradation - Enterobacter sp. PGRG2
KEGG pathway enj00791
Organism: Enterobacter sp. PGRG2 (Prokaryotes > Bacteria > Enterobacteria > Enterobacter)
The steps and any description are KEGG's general ones. This genome's genes are matched to them by orthology.
Class: Metabolism > Xenobiotics biodegradation and metabolism

Reactions
  Urea => Urea-1-carboxylate. ATP + Urea + HCO3- <=> ADP + Orthophosphate + Urea-1-carboxylate (R00774, EC 6.3.4.6). Catalysed by urea/guanidine carboxylase: uca (QRD42_01145), uca (QRD42_15880).
  Urea-1-carboxylate => CO2. Urea-1-carboxylate + H2O <=> 2 CO2 + 2 Ammonia (R00005, EC 3.5.1.54). Catalysed by allophanate hydrolase: atzF (QRD42_01150).
  ATP + Guanidine + HCO3- <=> ADP + Orthophosphate + Carboxyguanidine (R13626, EC 6.3.4.26). Catalysed by urea/guanidine carboxylase: uca.
